Cofactor and Prosthetic Group Metabolism in an organism or community that the file does not name
Subsystem of Caulobacter_AP07_pacbio.gbk_genome_proteins_newids (pranjan77/syncom_tests), a genome-scale metabolic model of an organism or community that the file does not name. It holds 4 reactions.
The model file names no subsystems; reactions are grouped by the subsystem or pathway that their identifiers have in BiGG, VMH, KEGG or MetaCyc, so a group may be only a fragment of its pathway.

1. NAD kinase
   ATP + NAD+ => ADP + NADP+ + H+  (cytosol)

2. Purine-nucleoside phosphorylase
   Phosphate + N Ribosylnicotinamide <=> Nicotinamide + Alpha-D-Ribose 1-phosphate + H+  (cytosol)

3. Pyridoxal kinase
   ATP + Pyridoxal => ADP + Pyridoxal 5'-phosphate + H+  (cytosol)

4. Thiamine diphosphokinase
   ATP + Thiamin => AMP + Thiamine diphosphate + H+  (cytosol)